Starch and sucrose metabolism in Treponema denticola (strain ATCC 35405 / CIP 103919 / DSM 14222)
Subsystem of Path2Models BMID000000141003, a genome-scale metabolic model of Treponema denticola (strain ATCC 35405 / CIP 103919 / DSM 14222). It holds 17 reactions and 15 genes.
The model assigns no subsystems; reactions are grouped by the KEGG pathway of their KEGG reaction, so a group may be only a fragment of its pathway. Arrows are two-way because the pipeline did not curate directions.

reaction | equation | compartment | EC | gene rule | PMID
alpha-D-Glucose 6-phosphate ketol-isomerase | beta-D-fructofuranose 6-phosphate(2-) <-> alpha-D-glucose 6-phosphate(2-) | intracellular | 5.3.1.9 | TDE_RS12115 or MetaCyc_GJ7G_2618_MONOMER | -
alpha-D-Glucose 1-phosphate 1,6-phosphomutase | alpha-D-glucose 6-phosphate(2-) <-> alpha-D-glucose 1-phosphate(2-) | intracellular | 5.4.2.10, 5.4.2.2, 5.4.2.5, 5.4.2.6, 5.4.2.8 | TDE_RS04180 or TDE_RS09470 or MetaCyc_GJ7G_2035_MONOMER | -
ATP:alpha-D-glucose-1-phosphate adenylyltransferase | H(+) + ATP + alpha-D-glucose 1-phosphate(2-) <-> diphosphate(3-) + ADP-D-glucose | intracellular | 2.7.7.27 | TDE_RS09640 or MetaCyc_GJ7G_2073_MONOMER | -
ADP-glucose:1,4-alpha-D-glucan 4-alpha-D-glucosyltransferase | linear maltodextrin + ADP <-> ADP-D-glucose + linear maltodextrin | intracellular | 2.4.1.21 | glgA | -
1,4-alpha-D-Glucan:orthophosphate alpha-D-glucosyltransferase | linear maltodextrin + alpha-D-glucose 1-phosphate(2-) <-> starch + phosphate | intracellular | 2.4.1.1 | TDE_RS11375 | -
1,4-alpha-D-Glucan glucohydrolase | starch + H2O <-> starch + alpha-D-glucose | intracellular | 3.2.1.10, 3.2.1.3 | TDE_RS00535 | -
R09995 | alpha,alpha-trehalose <-> starch | intracellular | - | glgX | -
ATP:alpha-D-glucose 6-phosphotransferase | H(+) + alpha-D-glucose 6-phosphate(2-) + ADP <-> ATP + alpha-D-glucose | intracellular | 2.7.1.1, 2.7.1.2 | TDE_RS11650 or MetaCyc_GJ7G_2513_MONOMER | -
D-Glucoside glucohydrolase | H2O + D-glucoside <-> a primary alcohol + alpha-D-glucose | intracellular | 3.2.1.21 | TDE_RS08960 | -
Isomaltose 6-alpha-D-glucanohydrolase | H2O + isomaltose <-> D-glucopyranose + alpha-D-glucose | intracellular | 3.2.1.10, 3.2.1.21 | TDE_RS00535 | -
maltose glucohydrolase | maltose + H2O <-> 2 alpha-D-glucose | intracellular | 3.2.1.20 | malQ | -
alpha-D-Glucose 6-phosphate phosphohydrolase | H2O + alpha-D-glucose 6-phosphate(2-) <-> phosphate + alpha-D-glucose | intracellular | 3.1.3.9 | TDE_RS11650 | -
1,4-alpha-D-Glucan:1,4-alpha-D-glucan 4-alpha-D-glycosyltransferase | maltose <-> D-glucopyranose + linear maltodextrin | intracellular | 2.4.1.25 | malQ | -
ATP:D-fructose 6-phosphotransferase | H(+) + ADP + beta-D-fructofuranose 6-phosphate(2-) <-> beta-D-fructofuranose + ATP | intracellular | 2.7.1.1, 2.7.1.4 | TDE_RS11650 | -
cellobiose glucohydrolase | H2O + cellobiose <-> 2 beta-D-glucose | intracellular | 3.2.1.21 | TDE_RS08960 | -
1,4-beta-D-Glucan glucohydrolase | H2O + Cellulose <-> beta-D-glucose + Cellulose | intracellular | 3.2.1.21 | TDE_RS08960 | -
beta-D-Glucose 1-phosphate 1,6-phosphomutase | beta-D-glucose 1-phosphate(2-) <-> beta-D-glucose 6-phosphate(2-) | intracellular | 5.4.2.6 | - | -